Phenylalanine, tyrosine and tryptophan biosynthesis - Haemophilus influenzae PittEE (nontypeable)
KEGG pathway hip00400
Organism: Haemophilus influenzae PittEE (nontypeable) (Prokaryotes > Bacteria > other Gammaproteobacteria > Haemophilus)
The steps and any description are KEGG's general ones. This genome's genes are matched to them by orthology.
Class: Metabolism > Amino acid metabolism

Shikimate pathway, phosphoenolpyruvate + erythrose-4P => chorismate (module M00022, complete in this genome)
Step 1: Phosphoenolpyruvate + D-Erythrose 4-phosphate => 2-Dehydro-3-deoxy-D-arabino-heptonate 7-phosphate. Phosphoenolpyruvate + D-Erythrose 4-phosphate + H2O <=> 2-Dehydro-3-deoxy-D-arabino-heptonate 7-phosphate + Orthophosphate (R01826, EC 2.5.1.54). Catalysed by 3-deoxy-7-phosphoheptulonate synthase: CGSHiEE_05315.
Step 2: 2-Dehydro-3-deoxy-D-arabino-heptonate 7-phosphate => 3-Dehydroquinate. 2-Dehydro-3-deoxy-D-arabino-heptonate 7-phosphate <=> 3-Dehydroquinate + Orthophosphate (R03083, EC 4.2.3.4). Catalysed by 3-dehydroquinate synthase: CGSHiEE_02200.
Step 3: 3-Dehydroquinate <=> 3-Dehydroshikimate. 3-Dehydroquinate <=> 3-Dehydroshikimate + H2O (R03084, EC 4.2.1.10). Catalysed by 3-dehydroquinate dehydratase II: CGSHiEE_07110.
Step 4: 3-Dehydroshikimate <=> Shikimate. Shikimate + NADP+ <=> 3-Dehydroshikimate + NADPH + H+ (R02413, EC 1.1.1.25). Catalysed by shikimate dehydrogenase: CGSHiEE_08920.
Step 5: Shikimate => Shikimate 3-phosphate. ATP + Shikimate <=> ADP + Shikimate 3-phosphate (R02412, EC 2.7.1.71). Catalysed by shikimate kinase: CGSHiEE_02205.
Step 6: Shikimate 3-phosphate <=> 5-O-(1-Carboxyvinyl)-3-phosphoshikimate. Phosphoenolpyruvate + Shikimate 3-phosphate <=> Orthophosphate + 5-O-(1-Carboxyvinyl)-3-phosphoshikimate (R03460, EC 2.5.1.19). Catalysed by 3-phosphoshikimate 1-carboxyvinyltransferase: CGSHiEE_05550.
Step 7: 5-O-(1-Carboxyvinyl)-3-phosphoshikimate => Chorismate. 5-O-(1-Carboxyvinyl)-3-phosphoshikimate <=> Chorismate + Orthophosphate (R01714, EC 4.2.3.5). Catalysed by chorismate synthase: CGSHiEE_02270.

Tryptophan biosynthesis, chorismate => tryptophan (module M00023, complete in this genome)
Step 1: Chorismate => Anthranilate. Chorismate + Ammonia <=> Anthranilate + Pyruvate + H2O (R00985, EC 4.1.3.27). Catalysed by anthranilate synthase component I: sbcB (CGSHiEE_04490); anthranilate synthase component II: CGSHiEE_04495. Alternatively: Chorismate + L-Glutamine <=> Anthranilate + Pyruvate + L-Glutamate (R00986, EC 4.1.3.27). Catalysed by anthranilate synthase component I: sbcB; anthranilate synthase component II: CGSHiEE_04495.
Step 2: Anthranilate <=> N-(5-Phospho-D-ribosyl)anthranilate. N-(5-Phospho-D-ribosyl)anthranilate + Diphosphate <=> Anthranilate + 5-Phospho-alpha-D-ribose 1-diphosphate (R01073, EC 2.4.2.18). Catalysed by anthranilate phosphoribosyltransferase: trpD (CGSHiEE_04510).
Step 3: N-(5-Phospho-D-ribosyl)anthranilate <=> 1-(2-Carboxyphenylamino)-1-deoxy-D-ribulose 5-phosphate (R03509, EC 5.3.1.24). Catalysed by indole-3-glycerol phosphate synthase / phosphoribosylanthranilate isomerase: CGSHiEE_04515.
Step 4: 1-(2-Carboxyphenylamino)-1-deoxy-D-ribulose 5-phosphate <=> Indoleglycerol phosphate. 1-(2-Carboxyphenylamino)-1-deoxy-D-ribulose 5-phosphate <=> Indoleglycerol phosphate + CO2 + H2O (R03508, EC 4.1.1.48). Catalysed by indole-3-glycerol phosphate synthase / phosphoribosylanthranilate isomerase: CGSHiEE_04515.
Step 5: Indoleglycerol phosphate <=> L-Tryptophan. L-Serine + Indoleglycerol phosphate <=> L-Tryptophan + D-Glyceraldehyde 3-phosphate + H2O (R02722, EC 4.2.1.20). Catalysed by tryptophan synthase alpha chain: CGSHiEE_04745; tryptophan synthase beta chain: CGSHiEE_04740.

Phenylalanine biosynthesis, chorismate => phenylpyruvate => phenylalanine (module M00024, partly present)
Step 1: Chorismate <=> Prephenate (R01715, EC 5.4.99.5). Catalysed by chorismate mutase / prephenate dehydratase: CGSHiEE_06320; chorismate mutase / prephenate dehydrogenase: tyrA (CGSHiEE_04195).
Step 2: Prephenate => Phenylpyruvate. Prephenate <=> Phenylpyruvate + H2O + CO2 (R01373, EC 4.2.1.51). Catalysed by chorismate mutase / prephenate dehydratase: CGSHiEE_06320.
Step 3: Phenylpyruvate <=> L-Phenylalanine. L-Phenylalanine + 2-Oxoglutarate <=> Phenylpyruvate + L-Glutamate (R00694, EC 2.6.1.1, 2.6.1.9). Catalysed by aspartate aminotransferase: CGSHiEE_05750; histidinol-phosphate aminotransferase: CGSHiEE_00640.

Tyrosine biosynthesis, chorismate => HPP => tyrosine (module M00025, partly present)
Step 1: Chorismate <=> Prephenate. Reaction R01715 (CGSHiEE_06320, tyrA), as in step 1 of module M00024.
Step 2: Prephenate <=> 3-(4-Hydroxyphenyl)pyruvate. Prephenate + NAD+ <=> 3-(4-Hydroxyphenyl)pyruvate + CO2 + NADH + H+ (R01728, EC 1.3.1.12). Catalysed by chorismate mutase / prephenate dehydrogenase: tyrA.
Step 3: 3-(4-Hydroxyphenyl)pyruvate <=> L-Tyrosine. L-Tyrosine + 2-Oxoglutarate <=> 3-(4-Hydroxyphenyl)pyruvate + L-Glutamate (R00734, EC 2.6.1.1, 2.6.1.9). Catalysed by aspartate aminotransferase: CGSHiEE_05750; histidinol-phosphate aminotransferase: CGSHiEE_00640.

Further reactions
- L-Arogenate => L-Phenylalanine. L-Arogenate <=> L-Phenylalanine + H2O + CO2 (R00691, EC 4.2.1.51). Catalysed by chorismate mutase / prephenate dehydratase: CGSHiEE_06320.
- Indoleglycerol phosphate <=> Indole. Indoleglycerol phosphate <=> Indole + D-Glyceraldehyde 3-phosphate (R02340, EC 4.2.1.20). Catalysed by tryptophan synthase alpha chain: CGSHiEE_04745; tryptophan synthase beta chain: CGSHiEE_04740.
- Indole => L-Tryptophan. L-Serine + Indole <=> L-Tryptophan + H2O (R00674, EC 4.2.1.20). Catalysed by tryptophan synthase alpha chain: CGSHiEE_04745; tryptophan synthase beta chain: CGSHiEE_04740.

Modules complete in this genome
- Shikimate pathway, phosphoenolpyruvate + erythrose-4P => chorismate (M00022)
- Tryptophan biosynthesis, chorismate => tryptophan (M00023)
